AGORA 1.03 Yersinia frederiksenii ATCC 33641: Alanine and aspartate metabolism
Organism: Yersinia frederiksenii ATCC 33641
12 reactions and 17 genes.

reaction | equation | compartment | EC | gene rule | PMID
AGTi: Alanine glyoxylate aminotransferase (irreversible) | L-alanine + glyoxylate → Glycine + pyruvate | cytosol | 2.6.1.44 | (g.1009.peg.3451 or g.1009.peg.3096) and (g.1009.peg.3451 or g.1009.peg.3096) | -
ALAR: Alanine Racemase | L-alanine ⇌ D-alanine | cytosol | 5.1.1.1 | 349966.3.peg.2796 or 349966.3.peg.3490 | -
ALAALA: D-alanine--D-alanine ligase (EC 6.3.2.4) | 2 D-alanine + ATP → ADP + D-Alanyl-D-alanine + H+ + phosphate | cytosol | - | unknown gene | -
DAAD: D-Amino acid dehydrogenase | D-alanine + FAD + H2O → FADH2 + Ammonium + pyruvate | cytosol | 1.4.99.1 | g.1009.peg.1593 | -
NACASPAH: N-Acetyl-L-Aspartate Amidohydrolase | N-acetyl-L-aspartate(2-) + H2O → acetate + L-aspartate(1-) | cytosol | 3.5.1.14, 3.5.1.15 | g.1009.peg.2426 | -
ARGSSr: argininosuccinate synthase, reversible | L-aspartate(1-) + ATP + L-citrulline ⇌ AMP + N(omega)-(L-Arginino)succinate + H+ + Diphosphate | cytosol | - | 349966.3.peg.460 | -
ARGSL: Argininosuccinate Lyase | N(omega)-(L-Arginino)succinate ⇌ L-argininium(1+) + Fumarate | cytosol | 4.3.2.1 | 349966.3.peg.3342 | -
ASNS1: Asparagine Synthase (Glutamine-Hydrolysing) | L-aspartate(1-) + ATP + L-glutamine + H2O → AMP + L-asparagine + L-glutamate(1-) + H+ + Diphosphate | cytosol | 6.3.5.4 | 349966.3.peg.3272 | -
r0127: L-Asparagine Amidohydrolase / Cyanoamino Acid Metabolism / Nitrogen Metabolism Ec:3.5.1.1 Ec:3.5.1.38 | L-asparagine + H2O → L-aspartate(1-) + Ammonium | cytosol | - | 349966.3.peg.1376 or 349966.3.peg.2811 | -
ASNS2: asparagine synthetase | L-aspartate(1-) + ATP + Ammonium → AMP + L-asparagine + H+ + Diphosphate | cytosol | 6.3.1.1, 6.3.5.4 | 349966.3.peg.2568 | -
ASPT: L-aspartase | L-aspartate(1-) → Fumarate + Ammonium | cytosol | 4.3.1.1 | 349966.3.peg.270 or 349966.3.peg.3336 or 349966.3.peg.3512 | -
ASPTA: Aspartate Transaminase | 2-Oxoglutarate + L-aspartate(1-) ⇌ L-glutamate(1-) + Oxaloacetate | cytosol | 2.6.1.1 | 349966.3.peg.1404 or 349966.3.peg.2138 | -

Genes: g.1009.peg.3451, g.1009.peg.3096, 349966.3.peg.2796, 349966.3.peg.3490, 349966.3.peg.3342, 349966.3.peg.460, 349966.3.peg.3272, 349966.3.peg.2568, 349966.3.peg.270, 349966.3.peg.3336, 349966.3.peg.3512, 349966.3.peg.1404, 349966.3.peg.2138, g.1009.peg.1593, g.1009.peg.2426, 349966.3.peg.1376, 349966.3.peg.2811